One subsystem of 148 (SBRG/bigg_models), a genome-scale metabolic model of an organism or community that the file does not name: 8 reactions and 4 genes.

1. Glucosyltransferase I LPS R1 core synthesis
   R1 glucosyl inner core oligosaccharide lipid A with laurate + UDPglucose => UDP + H+ + R1 glucosyl glucosyl inner core oligosaccharide lipid A with laurate  (cytosol)
   Genes: EcSMS35_3960

2. Galactosyltransferase I  LPS R1 core synthesis
   R1 glucosyl glucosyl glucosyl inner core oligosaccharide lipid A with laurate + UDPgalactose => UDP + H+ + R1 galactosyl glucosyl glucosyl glucosyl inner core oligosaccharide lipid A with laurate  (cytosol)
   Genes: EcSMS35_3963

3. Galactosyltransferase II  LPS R1 core synthesis
   R1 galactosyl glucosyl glucosyl glucosyl inner core oligosaccharide lipid A with laurate + UDPgalactose => UDP + H+ + core oligosaccharide lipid A with laurate  (cytosol)
   Genes: EcSMS35_3961

4. LPS heptose kinase II  LPS core synthesis
   ATP + heptosyl phospho heptosyl heptosyl kdo2 lipidA with laurate => R1 inner core oligosaccharide lipid A E coli with laurate + H+ + ADP  (cytosol)
   Genes: rfaY

5. LPS heptose kinase II  LPS core synthesis
   ATP + heptosyl phospho heptosyl heptosyl kdo2 lipidA => H+ + R1 inner core oligosaccharide lipid A E coli + ADP  (cytosol)
   Genes: rfaY

6. Glucosyltransferase I LPS R1 core synthesis
   R1 glucosyl inner core oligosaccharide lipid A + UDPglucose => UDP + R1 glucosyl glucosyl inner core oligosaccharide lipid A + H+  (cytosol)
   Genes: EcSMS35_3960

7. Galactosyltransferase I  LPS R1 core synthesis
   R1 glucosyl glucosyl glucosyl inner core oligosaccharide lipid A + UDPgalactose => UDP + R1 galactosyl glucosyl glucosyl glucosyl inner core oligosaccharide lipid A + H+  (cytosol)
   Genes: EcSMS35_3963

8. Galactosyltransferase II  LPS R1 core synthesis
   R1 galactosyl glucosyl glucosyl glucosyl inner core oligosaccharide lipid A + UDPgalactose => UDP + core oligosaccharide lipid A + H+  (cytosol)
   Genes: EcSMS35_3961

Subsystem: Lipopolysaccharide Biosynthesis   Recycling